Pathway: Metabolic pathways - Cytobacillus spongiae (part 3 of 7)
KEGG pathway cspg01100
Organism: Cytobacillus spongiae (Prokaryotes > Bacteria > Bacilli > Cytobacillus)
Derived from the reference map by orthology, which does not show that the pathway is active here.

Cysteine biosynthesis, methionine => cysteine (module M00609, complete in this genome)
Step 4: S-Ribosyl-L-homocysteine <=> L-Homocysteine. S-Ribosyl-L-homocysteine <=> (S)-4,5-Dihydroxypentane-2,3-dione + L-Homocysteine (R01291, EC 4.4.1.21). Catalysed by S-ribosylhomocysteine lyase: LS684_14035.
Step 5: L-Homocysteine <=> L-Cystathionine. O-Acetyl-L-serine + L-Homocysteine <=> L-Cystathionine + Acetate (R10305, EC 2.5.1.134). Catalysed by cystathionine beta-synthase (O-acetyl-L-serine): LS684_14030.
Step 6: L-Cystathionine <=> L-Cysteine. L-Cystathionine + H2O <=> L-Cysteine + Ammonia + 2-Oxobutanoate (R01001, EC 4.4.1.1). Catalysed by cystathionine gamma-lyase / homocysteine desulfhydrase: LS684_14025.

Guanine ribonucleotide biosynthesis, IMP => GDP,GTP (module M00050, complete in this genome)
Step 1: IMP <=> Xanthosine 5'-phosphate. IMP + NAD+ + H2O <=> Xanthosine 5'-phosphate + NADH + H+ (R01130, EC 1.1.1.205). Catalysed by IMP dehydrogenase: guaB (LS684_00075).
Step 2: Xanthosine 5'-phosphate <=> GMP. ATP + Xanthosine 5'-phosphate + Ammonia <=> AMP + Diphosphate + GMP (R01230, EC 6.3.5.2). Catalysed by GMP synthase (glutamine-hydrolysing): guaA (LS684_02170). Alternatively: ATP + Xanthosine 5'-phosphate + L-Glutamine + H2O <=> AMP + Diphosphate + GMP + L-Glutamate (R01231, EC 6.3.5.2). Catalysed by GMP synthase (glutamine-hydrolysing): guaA.
Step 3: GMP <=> GDP. ATP + GMP <=> ADP + GDP (R00332, EC 2.7.4.8). Catalysed by guanylate kinase: gmk (LS684_07955).
Step 4: GDP <=> GTP. ATP + GDP <=> ADP + GTP (R00330, EC 2.7.4.6). Catalysed by nucleoside-diphosphate kinase: ndk.

Pyrimidine ribonucleotide biosynthesis, UMP => UDP/UTP,CDP/CTP (module M00052, complete in this genome)
Step 1: UMP <=> UDP. ATP + UMP <=> ADP + UDP (R00158, EC 2.7.4.22). Catalysed by uridylate kinase: pyrH (LS684_08395).
Step 2: UDP <=> UTP. ATP + UDP <=> ADP + UTP (R00156, EC 2.7.4.6). Catalysed by nucleoside-diphosphate kinase: ndk.
Step 3: UTP <=> CTP. ATP + UTP + Ammonia <=> ADP + Orthophosphate + CTP (R00571, EC 6.3.4.2). Catalysed by CTP synthase: LS684_19435. Alternatively: ATP + UTP + L-Glutamine + H2O <=> ADP + Orthophosphate + CTP + L-Glutamate (R00573, EC 6.3.4.2). Catalysed by CTP synthase: LS684_19435.
Step 4: CTP <=> CDP. ATP + CDP <=> ADP + CTP (R00570, EC 2.7.4.6). Catalysed by nucleoside-diphosphate kinase: ndk.

NAD biosynthesis, aspartate => quinolinate => NAD (module M00115, complete in this genome)
Step 1: L-Aspartate <=> Iminoaspartate. L-Aspartate + Oxygen <=> Iminoaspartate + Hydrogen peroxide (R00481, EC 1.4.3.16). Catalysed by L-aspartate oxidase: nadB (LS684_15350).
Step 2: Iminoaspartate <=> Quinolinate. Quinolinate + 2 H2O + Orthophosphate <=> Iminoaspartate + Glycerone phosphate (R04292, EC 2.5.1.72). Catalysed by quinolinate synthase: nadA (LS684_15340).
Step 3: Quinolinate <=> Nicotinate D-ribonucleotide. Nicotinate D-ribonucleotide + Diphosphate + CO2 <=> Quinolinate + 5-Phospho-alpha-D-ribose 1-diphosphate (R03348, EC 2.4.2.19). Catalysed by nicotinate-nucleotide pyrophosphorylase (carboxylating): nadC (LS684_15345).
Step 4: Nicotinate D-ribonucleotide <=> Deamino-NAD+. ATP + Nicotinate D-ribonucleotide <=> Diphosphate + Deamino-NAD+ (R03005, EC 2.7.7.18). Catalysed by nicotinate-nucleotide adenylyltransferase: LS684_14975.
Step 5: Deamino-NAD+ <=> NAD+. ATP + Deamino-NAD+ + Ammonia <=> AMP + Diphosphate + NAD+ (R00189, EC 6.3.1.5). Catalysed by NAD+ synthase: nadE (LS684_11415).

Pantothenate biosynthesis, valine/L-aspartate => pantothenate (module M00119, complete in this genome)
Step 1: L-Valine <=> 3-Methyl-2-oxobutanoic acid. Reaction R01214 (ilvE), as in step 5 of module M00019.
Step 2: 3-Methyl-2-oxobutanoic acid <=> 2-Dehydropantoate. 5,10-Methylenetetrahydrofolate + 3-Methyl-2-oxobutanoic acid + H2O <=> Tetrahydrofolate + 2-Dehydropantoate (R01226, EC 2.1.2.11). Catalysed by 3-methyl-2-oxobutanoate hydroxymethyltransferase: panB (LS684_13180).
Step 3: 2-Dehydropantoate <=> (R)-Pantoate. (R)-Pantoate + NADP+ <=> 2-Dehydropantoate + NADPH + H+ (R02472, EC 1.1.1.169). Catalysed by 2-dehydropantoate 2-reductase: LS684_07675.
Step 4: New starting compound: L-Aspartate <=> beta-Alanine. L-Aspartate <=> beta-Alanine + CO2 (R00489, EC 4.1.1.11). Catalysed by aspartate 1-decarboxylase: panD (LS684_13170).
Step 5: (R)-Pantoate + beta-Alanine <=> Pantothenate. ATP + (R)-Pantoate + beta-Alanine <=> AMP + Diphosphate + Pantothenate (R02473, EC 6.3.2.1). Catalysed by pantoate--beta-alanine ligase: panC (LS684_13175).

Pentose phosphate pathway, non-oxidative phase, fructose-6P => ribose-5P (module M00007, complete in this genome)
Step 1: D-Fructose 6-phosphate + D-Glyceraldehyde 3-phosphate <=> D-Erythrose 4-phosphate + D-Xylulose 5-phosphate (R01067, EC 2.2.1.1). Catalysed by transketolase: tkt (LS684_08805), tkt (LS684_21195).
Step 2: D-Erythrose 4-phosphate + D-Fructose 6-phosphate <=> Sedoheptulose 7-phosphate + D-Glyceraldehyde 3-phosphate. Sedoheptulose 7-phosphate + D-Glyceraldehyde 3-phosphate <=> D-Erythrose 4-phosphate + D-Fructose 6-phosphate (R08575, EC 2.2.1.2). Catalysed by transaldolase: fsa (LS684_19415).
Step 3: Sedoheptulose 7-phosphate + D-Glyceraldehyde 3-phosphate <=> D-Ribose 5-phosphate + D-Xylulose 5-phosphate (R01641, EC 2.2.1.1). Catalysed by transketolase: tkt.
Step 4: D-Xylulose 5-phosphate <=> D-Ribulose 5-phosphate. D-Ribulose 5-phosphate <=> D-Xylulose 5-phosphate (R01529, EC 5.1.3.1). Catalysed by ribulose-phosphate 3-epimerase: rpe (LS684_08010).
Step 5: D-Ribulose 5-phosphate <=> D-Ribose 5-phosphate. D-Ribose 5-phosphate <=> D-Ribulose 5-phosphate (R01056, EC 5.3.1.6). Catalysed by ribose 5-phosphate isomerase B: rpiB (LS684_19340).

Coenzyme A biosynthesis, pantothenate => CoA (module M00120, complete in this genome)
Step 1: Pantothenate <=> D-4'-Phosphopantothenate. ATP + Pantothenate <=> ADP + D-4'-Phosphopantothenate (R03018, EC 2.7.1.33). Catalysed by type III pantothenate kinase: LS684_00410.
Step 2: D-4'-Phosphopantothenate <=> (R)-4'-Phosphopantothenoyl-L-cysteine. CTP + D-4'-Phosphopantothenate + L-Cysteine <=> CMP + Diphosphate + (R)-4'-Phosphopantothenoyl-L-cysteine (R04231, EC 6.3.2.5). Catalysed by phosphopantothenoylcysteine decarboxylase / phosphopantothenate---cysteine ligase: coaBC (LS684_07965).
Step 3: (R)-4'-Phosphopantothenoyl-L-cysteine <=> Pantetheine 4'-phosphate. (R)-4'-Phosphopantothenoyl-L-cysteine <=> Pantetheine 4'-phosphate + CO2 (R03269, EC 4.1.1.36). Catalysed by phosphopantothenoylcysteine decarboxylase / phosphopantothenate---cysteine ligase: coaBC.
Step 4: Pantetheine 4'-phosphate <=> Dephospho-CoA. ATP + Pantetheine 4'-phosphate <=> Diphosphate + Dephospho-CoA (R03035, EC 2.7.7.3). Catalysed by pantetheine-phosphate adenylyltransferase: coaD (LS684_07610).
Step 5: Dephospho-CoA <=> CoA. ATP + Dephospho-CoA <=> ADP + CoA (R00130, EC 2.7.1.24). Catalysed by dephospho-CoA kinase: coaE (LS684_15980).

Molybdenum cofactor biosynthesis, GTP => molybdenum cofactor (module M00880, complete in this genome)
Step 1: GTP <=> (8S)-3',8-Cyclo-7,8-dihydroguanosine 5'-triphosphate. GTP + S-Adenosyl-L-methionine + Reduced acceptor <=> (8S)-3',8-Cyclo-7,8-dihydroguanosine 5'-triphosphate + 5'-Deoxyadenosine + L-Methionine + Acceptor (R09394, EC 4.1.99.22). Catalysed by GTP 3',8-cyclase: moaA (LS684_05955).
Step 2: (8S)-3',8-Cyclo-7,8-dihydroguanosine 5'-triphosphate <=> Precursor Z. (8S)-3',8-Cyclo-7,8-dihydroguanosine 5'-triphosphate + H2O <=> Precursor Z + Diphosphate (R11372, EC 4.6.1.17). Catalysed by cyclic pyranopterin monophosphate synthase: moaC (LS684_01710).
Step 3: Precursor Z <=> Molybdopterin. Precursor Z + 2 Thiocarboxy-[sulfur-carrier protein] <=> Molybdopterin + 2 Sulfur-carrier protein (R09395, EC 2.8.1.12). Catalysed by molybdopterin synthase catalytic subunit: LS684_19635.
Step 4: Molybdopterin <=> Adenylated molybdopterin. ATP + Molybdopterin <=> Diphosphate + Adenylated molybdopterin (R09726, EC 2.7.7.75). Catalysed by molybdopterin adenylyltransferase: LS684_01855, LS684_16170.
Step 5: Adenylated molybdopterin <=> Molybdoenzyme molybdenum cofactor. Adenylated molybdopterin + Molybdate <=> Molybdoenzyme molybdenum cofactor + AMP + H2O (R09735, EC 2.10.1.1). Catalysed by molybdopterin molybdotransferase: LS684_05970, LS684_19640, LS684_19645.

Adenine ribonucleotide biosynthesis, IMP => ADP,ATP (module M00049, complete in this genome)
Step 1: IMP <=> N6-(1,2-Dicarboxyethyl)-AMP. GTP + IMP + L-Aspartate <=> GDP + Orthophosphate + N6-(1,2-Dicarboxyethyl)-AMP (R01135, EC 6.3.4.4). Catalysed by adenylosuccinate synthase: LS684_20365.
Step 2: N6-(1,2-Dicarboxyethyl)-AMP <=> AMP. N6-(1,2-Dicarboxyethyl)-AMP <=> Fumarate + AMP (R01083, EC 4.3.2.2). Catalysed by adenylosuccinate lyase: purB.
Step 3: AMP <=> ADP. ATP + AMP <=> 2 ADP (R00127, EC 2.7.4.3). Catalysed by adenylate kinase: LS684_00825.
Step 4: ADP <=> ATP. ATP + NDP <=> ADP + Nucleoside triphosphate (R00331, EC 2.7.4.6). Catalysed by nucleoside-diphosphate kinase: ndk.

Polyamine biosynthesis, arginine => agmatine => putrescine => spermidine (module M00133, complete in this genome)
Step 1: L-Arginine <=> Agmatine. L-Arginine <=> Agmatine + CO2 (R00566, EC 4.1.1.19). Catalysed by arginine decarboxylase: LS684_07385.
Step 2: Agmatine <=> Putrescine. Agmatine + H2O <=> Putrescine + Urea (R01157, EC 3.5.3.11). Catalysed by agmatinase: speB (LS684_19510).
Step 3: New starting compound: S-Adenosyl-L-methionine <=> S-Adenosylmethioninamine. S-Adenosyl-L-methionine + H+ <=> S-Adenosylmethioninamine + CO2 (R00178, EC 4.1.1.50). Catalysed by S-adenosylmethionine decarboxylase: speD (LS684_11030), speD (LS684_15970), speD (LS684_22905).
Step 4: S-Adenosylmethioninamine + Putrescine <=> Spermidine. S-Adenosylmethioninamine + Putrescine <=> 5'-Methylthioadenosine + Spermidine (R01920, EC 2.5.1.16). Catalysed by spermidine synthase: speE (LS684_19515).

C1-unit interconversion, prokaryotes (module M00140, complete in this genome)
Step 1: Tetrahydrofolate <=> 5,10-Methylenetetrahydrofolate. 5,10-Methylenetetrahydrofolate + Glycine + H2O <=> Tetrahydrofolate + L-Serine (R00945, EC 2.1.2.1). Catalysed by glycine hydroxymethyltransferase: LS684_19315.
Step 2: 5,10-Methylenetetrahydrofolate <=> 5,10-Methenyltetrahydrofolate. 5,10-Methylenetetrahydrofolate + NADP+ <=> 5,10-Methenyltetrahydrofolate + NADPH (R01220, EC 1.5.1.5). Catalysed by methylenetetrahydrofolate dehydrogenase (NADP+) / methenyltetrahydrofolate cyclohydrolase: LS684_12040, folD (LS684_14165).
Step 3: 5,10-Methenyltetrahydrofolate <=> 10-Formyltetrahydrofolate. 5,10-Methenyltetrahydrofolate + H2O <=> 10-Formyltetrahydrofolate + H+ (R01655, EC 3.5.4.9). Catalysed by methylenetetrahydrofolate dehydrogenase (NADP+) / methenyltetrahydrofolate cyclohydrolase: LS684_12040, folD.
Step 4: 10-Formyltetrahydrofolate <=> Tetrahydrofolate. Tetrahydrofolate + Formate + ATP <=> ADP + Orthophosphate + 10-Formyltetrahydrofolate (R00943, EC 6.3.4.3). Catalysed by formate--tetrahydrofolate ligase: LS684_12775.

Glycine cleavage system (module M00621, complete in this genome)
Step 1: Glycine + Lipoylprotein <=> [Protein]-S8-aminomethyldihydrolipoyllysine + CO2 (R03425, EC 1.4.4.2). Catalysed by glycine cleavage system P protein (glycine dehydrogenase) subunit 1: gcvPA (LS684_14310); glycine cleavage system P protein (glycine dehydrogenase) subunit 2: gcvPB (LS684_14305).
Step 2: [Protein]-S8-aminomethyldihydrolipoyllysine + Tetrahydrofolate <=> Dihydrolipoylprotein + 5,10-Methylenetetrahydrofolate + Ammonia (R04125, EC 2.1.2.10). Catalysed by glycine cleavage system T protein (aminomethyltransferase): gcvT (LS684_14315).
Step 3: Dihydrolipoylprotein <=> Lipoylprotein. Dihydrolipoylprotein + NAD+ <=> Lipoylprotein + NADH + H+ (R03815, EC 1.8.1.4). Catalysed by dihydrolipoyl dehydrogenase: lpdA.
Step 4: From the substrate of step 2: Glycine + Tetrahydrofolate <=> Ammonia + 5,10-Methylenetetrahydrofolate. Glycine + Tetrahydrofolate + NAD+ <=> 5,10-Methylenetetrahydrofolate + Ammonia + CO2 + NADH + H+ (R01221, EC 1.4.1.27). Catalysed by glycine cleavage system P protein (glycine dehydrogenase) subunit 1: gcvPA; glycine cleavage system P protein (glycine dehydrogenase) subunit 2: gcvPB; dihydrolipoyl dehydrogenase: lpdA; glycine cleavage system T protein (aminomethyltransferase): gcvT; glycine cleavage system H protein: gcvH (LS684_17750).

Leucine biosynthesis, 2-oxoisovalerate => 2-oxoisocaproate (module M00432, complete in this genome)
Step 1: 3-Methyl-2-oxobutanoic acid + Acetyl-CoA <=> alpha-Isopropylmalate. alpha-Isopropylmalate + CoA <=> Acetyl-CoA + 3-Methyl-2-oxobutanoic acid + H2O (R01213, EC 2.3.3.13). Catalysed by 2-isopropylmalate synthase: LS684_15670.
Step 2: alpha-Isopropylmalate => (2R,3S)-3-Isopropylmalate. alpha-Isopropylmalate <=> 2-Isopropylmaleate + H2O (R03968, EC 4.2.1.33). Catalysed by 3-isopropylmalate/(R)-2-methylmalate dehydratase large subunit: leuC (LS684_15660); 3-isopropylmalate/(R)-2-methylmalate dehydratase small subunit: leuD (LS684_15655). Then: (2R,3S)-3-Isopropylmalate <=> 2-Isopropylmaleate + H2O (R04001, EC 4.2.1.33). Catalysed by 3-isopropylmalate/(R)-2-methylmalate dehydratase large subunit: leuC; 3-isopropylmalate/(R)-2-methylmalate dehydratase small subunit: leuD.
Step 3: (2R,3S)-3-Isopropylmalate <=> 4-Methyl-2-oxopentanoate. (2R,3S)-3-Isopropylmalate + NAD+ <=> (2S)-2-Isopropyl-3-oxosuccinate + NADH + H+ (R04426, EC 1.1.1.85). Catalysed by 3-isopropylmalate dehydrogenase: leuB (LS684_15665). Then: 4-Methyl-2-oxopentanoate + CO2 <=> (2S)-2-Isopropyl-3-oxosuccinate (R01652). Non-enzymatic.

Fatty acid biosynthesis, initiation (module M00082, complete in this genome)
Step 1: Acetyl-CoA <=> Malonyl-CoA. ATP + Acetyl-CoA + HCO3- <=> ADP + Orthophosphate + Malonyl-CoA (R00742, EC 6.4.1.2). Catalysed by acetyl-CoA carboxylase, biotin carboxylase subunit: LS684_07660, accC (LS684_14180); acetyl-CoA carboxylase carboxyl transferase subunit alpha: accA (LS684_16070); acetyl-CoA carboxylase carboxyl transferase subunit beta: accD (LS684_16075); acetyl-CoA carboxylase biotin carboxyl carrier protein: LS684_07665, LS684_10840, accB (LS684_14185).
Step 2: Malonyl-CoA <=> Malonyl-[acyl-carrier protein]. Malonyl-CoA + Acyl-carrier protein <=> CoA + Malonyl-[acyl-carrier protein] (R01626, EC 2.3.1.39). Catalysed by [acyl-carrier-protein] S-malonyltransferase: fabD (LS684_08065).
Step 3: From the substrate of step 1: Acetyl-CoA <=> Acetyl-[acyl-carrier protein]. Reaction R01624. No gene is listed for this step.
Step 4: Acetyl-[acyl-carrier protein] + Malonyl-[acyl-carrier protein] <=> Acetoacetyl-[acp]. Reaction R04355 (fabF), as in step 1 of module M00083.
* Alternative to steps 3-4: Acetyl-CoA + Malonyl-[acyl-carrier protein] <=> Acetoacetyl-[acp]. Acetyl-CoA + Malonyl-[acyl-carrier protein] <=> Acetoacetyl-[acp] + CoA + CO2 (R10707, EC 2.3.1.180). Catalysed by 3-oxoacyl-[acyl-carrier-protein] synthase III: LS684_05685, LS684_06075.

Glycogen biosynthesis, glucose-1P => glycogen/starch (module M00854, complete in this genome)
Step 1: D-Glucose 1-phosphate <=> UDP-glucose. UTP + D-Glucose 1-phosphate <=> Diphosphate + UDP-glucose (R00289, EC 2.7.7.9). Catalysed by UTP--glucose-1-phosphate uridylyltransferase: galU (LS684_19850).
Step 2: UDP-glucose <=> Amylose. Reaction R00292. No gene is listed for this step.
Step 3: From the substrate of step 1: D-Glucose 1-phosphate <=> ADP-glucose. ATP + D-Glucose 1-phosphate <=> Diphosphate + ADP-glucose (R00948, EC 2.7.7.27). Catalysed by glucose-1-phosphate adenylyltransferase: LS684_16915, LS684_16920.
Step 4: ADP-glucose <=> Amylose. ADP-glucose + Amylose <=> ADP + Amylose (R02421, EC 2.4.1.21). Catalysed by starch synthase: glgA (LS684_16910).
Step 5: Amylose <=> Starch (R02110, EC 2.4.1.18). Catalysed by 1,4-alpha-glucan branching enzyme: glgB (LS684_16925).

Proline metabolism (module M00972, complete in this genome)
Step 1: L-Ornithine <=> L-Glutamate 5-semialdehyde. L-Ornithine + 2-Oxoglutarate <=> L-Glutamate 5-semialdehyde + L-Glutamate (R00667, EC 2.6.1.13). Catalysed by ornithine--oxo-acid transaminase: LS684_17195.
Step 2: L-Glutamate 5-semialdehyde <=> (S)-1-Pyrroline-5-carboxylate. L-Glutamate 5-semialdehyde <=> (S)-1-Pyrroline-5-carboxylate + H2O (R03314). Non-enzymatic.
Step 3: (S)-1-Pyrroline-5-carboxylate <=> L-Proline. L-Proline + NAD+ <=> (S)-1-Pyrroline-5-carboxylate + NADH + H+ (R01248, EC 1.5.1.2). Catalysed by pyrroline-5-carboxylate reductase: proC (LS684_04555), proC (LS684_12280), proC (LS684_13850), proC (LS684_23140). Alternatively: L-Proline + NADP+ <=> (S)-1-Pyrroline-5-carboxylate + NADPH + H+ (R01251, EC 1.5.1.2). Catalysed by pyrroline-5-carboxylate reductase: proC.
Step 4: L-Proline <=> (S)-1-Pyrroline-5-carboxylate. L-Proline + Quinone <=> (S)-1-Pyrroline-5-carboxylate + Hydroquinone (R01253, EC 1.5.5.2). Catalysed by proline dehydrogenase: LS684_17780.

Serine biosynthesis, glycerate-3P => serine (module M00020, complete in this genome)
Step 1: 3-Phospho-D-glycerate <=> 3-Phosphonooxypyruvate. 3-Phospho-D-glycerate + NAD+ <=> 3-Phosphonooxypyruvate + NADH + H+ (R01513, EC 1.1.1.95). Catalysed by D-3-phosphoglycerate dehydrogenase / 2-oxoglutarate reductase: serA (LS684_13525).
Step 2: 3-Phosphonooxypyruvate <=> O-Phospho-L-serine. O-Phospho-L-serine + 2-Oxoglutarate <=> 3-Phosphonooxypyruvate + L-Glutamate (R04173, EC 2.6.1.52). Catalysed by phosphoserine aminotransferase: serC (LS684_05475).
Step 3: O-Phospho-L-serine <=> L-Serine. O-Phospho-L-serine + H2O <=> L-Serine + Orthophosphate (R00582, EC 3.1.3.3). Catalysed by phosphoserine phosphatase: LS684_22930.

C10-C20 isoprenoid biosynthesis, bacteria (module M00364, complete in this genome)
Step 1: Dimethylallyl diphosphate + Isopentenyl diphosphate <=> Geranyl diphosphate. Dimethylallyl diphosphate + Isopentenyl diphosphate <=> Diphosphate + Geranyl diphosphate (R01658, EC 2.5.1.1). Catalysed by geranylgeranyl diphosphate synthase, type II: LS684_14150.
Step 2: Geranyl diphosphate + Isopentenyl diphosphate <=> trans,trans-Farnesyl diphosphate. Geranyl diphosphate + Isopentenyl diphosphate <=> Diphosphate + trans,trans-Farnesyl diphosphate (R02003, EC 2.5.1.10). Catalysed by geranylgeranyl diphosphate synthase, type II: LS684_14150.
Step 3: trans,trans-Farnesyl diphosphate + Isopentenyl diphosphate <=> Geranylgeranyl diphosphate. trans,trans-Farnesyl diphosphate + Isopentenyl diphosphate <=> Diphosphate + Geranylgeranyl diphosphate (R02061, EC 2.5.1.29). Catalysed by geranylgeranyl diphosphate synthase, type II: LS684_14150.

Proline biosynthesis, glutamate => proline (module M00015, complete in this genome)
Step 1: L-Glutamate <=> L-Glutamyl 5-phosphate. ATP + L-Glutamate <=> ADP + L-Glutamyl 5-phosphate (R00239, EC 2.7.2.11). Catalysed by glutamate 5-kinase: proB (LS684_12275), proB (LS684_23135).
Step 2: L-Glutamyl 5-phosphate <=> L-Glutamate 5-semialdehyde. L-Glutamate 5-semialdehyde + Orthophosphate + NADP+ <=> L-Glutamyl 5-phosphate + NADPH + H+ (R03313, EC 1.2.1.41). Catalysed by glutamate-5-semialdehyde dehydrogenase: LS684_12270, LS684_23130.
Step 3: L-Glutamate 5-semialdehyde <=> (S)-1-Pyrroline-5-carboxylate. L-Glutamate 5-semialdehyde <=> (S)-1-Pyrroline-5-carboxylate + H2O (R03314). Non-enzymatic.
Step 4: (S)-1-Pyrroline-5-carboxylate <=> L-Proline. Reaction R01251 (proC), as in step 3 of module M00972.

Dissimilatory nitrate reduction, nitrate => ammonia (module M00530, complete in this genome)
Step 1: Nitrate <=> Nitrite. Nitrite + Acceptor + H2O <=> Nitrate + Reduced acceptor (R00798, EC 1.7.99.-). Catalysed by assimilatory nitrate reductase catalytic subunit: LS684_09805; nitrate reductase (cytochrome): napA (LS684_11270); nitrate reductase (cytochrome), electron transfer subunit: LS684_11265. Alternatively: 2 Ferrocytochrome + Nitrate <=> 2 Ferricytochrome + Nitrite + H2O (R03071, EC 1.9.6.1). Catalysed by nitrate reductase (cytochrome): napA.
Step 2: Nitrite <=> Ammonia. Ammonia + 2 H2O + 6 Ferricytochrome c <=> Nitrite + 6 Ferrocytochrome c + 6 H+ (R05712, EC 1.7.2.2). Catalysed by nitrite reductase (cytochrome c-552): LS684_16640; cytochrome c nitrite reductase small subunit: LS684_16645.

Pyruvate oxidation, pyruvate => acetyl-CoA (module M00307, complete in this genome)
Step 1: Pyruvate + Thiamin diphosphate => 2-(alpha-Hydroxyethyl)thiamine diphosphate. Pyruvate + Thiamin diphosphate <=> 2-(alpha-Hydroxyethyl)thiamine diphosphate + CO2 (R00014, EC 1.2.4.1, 2.2.1.6). Catalysed by pyruvate dehydrogenase E1 component subunit alpha: pdhA (LS684_07330); pyruvate dehydrogenase E1 component subunit beta: LS684_07335; acetolactate synthase I/II/III large subunit: ilvB, LS684_18140; acetolactate synthase I/III small subunit: ilvN.
Step 2: 2-(alpha-Hydroxyethyl)thiamine diphosphate + Enzyme N6-(lipoyl)lysine <=> [Dihydrolipoyllysine-residue acetyltransferase] S-acetyldihydrolipoyllysine + Thiamin diphosphate (R03270, EC 1.2.4.1). Catalysed by pyruvate dehydrogenase E1 component subunit alpha: pdhA; pyruvate dehydrogenase E1 component subunit beta: LS684_07335.
Step 3: [Dihydrolipoyllysine-residue acetyltransferase] S-acetyldihydrolipoyllysine => Acetyl-CoA + Enzyme N6-(dihydrolipoyl)lysine. Acetyl-CoA + Enzyme N6-(dihydrolipoyl)lysine <=> CoA + [Dihydrolipoyllysine-residue acetyltransferase] S-acetyldihydrolipoyllysine (R02569, EC 2.3.1.12). Catalysed by pyruvate dehydrogenase E2 component (dihydrolipoyllysine-residue acetyltransferase): LS684_07340.
* Alternative to steps 1-3: Pyruvate <=> Acetyl-CoA. Pyruvate + CoA + NAD+ <=> Acetyl-CoA + CO2 + NADH + H+ (R00209, EC 1.2.1.104). Catalysed by pyruvate dehydrogenase E1 component subunit alpha: pdhA; pyruvate dehydrogenase E1 component subunit beta: LS684_07335; dihydrolipoyl dehydrogenase: lpdA; pyruvate dehydrogenase E2 component (dihydrolipoyllysine-residue acetyltransferase): LS684_07340. Alternatively: 2 Reduced ferredoxin + Acetyl-CoA + CO2 + 2 H+ <=> 2 Oxidized ferredoxin + Pyruvate + CoA (R01196, EC 1.2.7.1, 1.2.7.11). Catalysed by pyruvate ferredoxin oxidoreductase alpha subunit: LS684_06905; pyruvate ferredoxin oxidoreductase gamma subunit: LS684_06900; 2-oxoglutarate/2-oxoacid ferredoxin oxidoreductase subunit alpha: LS684_20665; 2-oxoglutarate/2-oxoacid ferredoxin oxidoreductase subunit beta: LS684_08640, LS684_20670.
Step 4: Enzyme N6-(dihydrolipoyl)lysine <=> Enzyme N6-(lipoyl)lysine. Reaction R07618 (lpdA), as in step 6 of module M00009.

Phosphatidylcholine (PC) biosynthesis, PE => PC (module M00091, complete in this genome)
Step 1: Phosphatidylethanolamine <=> Phosphatidyl-N-methylethanolamine. S-Adenosyl-L-methionine + Phosphatidylethanolamine <=> S-Adenosyl-L-homocysteine + Phosphatidyl-N-methylethanolamine (R02056, EC 2.1.1.17). Catalysed by phosphatidylethanolamine/phosphatidyl-N-methylethanolamine N-methyltransferase: LS684_11955, LS684_22520.
Step 2: Phosphatidyl-N-methylethanolamine <=> Phosphatidyl-N-dimethylethanolamine. S-Adenosyl-L-methionine + Phosphatidyl-N-methylethanolamine <=> S-Adenosyl-L-homocysteine + Phosphatidyl-N-dimethylethanolamine (R03424, EC 2.1.1.71). Catalysed by phosphatidylethanolamine/phosphatidyl-N-methylethanolamine N-methyltransferase: LS684_11955, LS684_22520.
Step 3: Phosphatidyl-N-dimethylethanolamine <=> Phosphatidylcholine. S-Adenosyl-L-methionine + Phosphatidyl-N-dimethylethanolamine <=> S-Adenosyl-L-homocysteine + Phosphatidylcholine (R01320, EC 2.1.1.71). Catalysed by phosphatidylethanolamine/phosphatidyl-N-methylethanolamine N-methyltransferase: LS684_11955, LS684_22520.

Phosphatidylethanolamine (PE) biosynthesis, PA => PS => PE (module M00093, complete in this genome)
Step 1: Phosphatidate <=> CDP-diacylglycerol. CTP + Phosphatidate <=> Diphosphate + CDP-diacylglycerol (R01799, EC 2.7.7.41). Catalysed by phosphatidate cytidylyltransferase: LS684_08410.
Step 2: CDP-diacylglycerol <=> Phosphatidylserine. CDP-diacylglycerol + L-Serine <=> CMP + Phosphatidylserine (R01800, EC 2.7.8.8). Catalysed by CDP-diacylglycerol---serine O-phosphatidyltransferase: pssA (LS684_01330), pssA (LS684_15010), pssA (LS684_21545).
Step 3: Phosphatidylserine <=> Phosphatidylethanolamine. Phosphatidylserine <=> Phosphatidylethanolamine + CO2 (R02055, EC 4.1.1.65). Catalysed by phosphatidylserine decarboxylase: LS684_15005.

Arginine biosynthesis, ornithine => arginine (module M00844, complete in this genome)
Step 1: Carbamoyl phosphate + L-Ornithine <=> L-Citrulline. Carbamoyl phosphate + L-Ornithine <=> Orthophosphate + L-Citrulline (R01398, EC 2.1.3.3). Catalysed by ornithine carbamoyltransferase: argF (LS684_06025).
Step 2: L-Citrulline + L-Aspartate <=> N-(L-Arginino)succinate. ATP + L-Citrulline + L-Aspartate <=> AMP + Diphosphate + N-(L-Arginino)succinate (R01954, EC 6.3.4.5). Catalysed by argininosuccinate synthase: LS684_16160.
Step 3: N-(L-Arginino)succinate <=> L-Arginine + Fumarate. N-(L-Arginino)succinate <=> Fumarate + L-Arginine (R01086, EC 4.3.2.1). Catalysed by argininosuccinate lyase: argH (LS684_16155).

Lipoic acid biosynthesis, animals and bacteria, octanoyl-ACP => dihydrolipoyl-H => dihydrolipoyl-E2 (module M00883, complete in this genome)
Step 1: Octanoyl-[acp] <=> [Glycine cleavage system H]-N6-octanoyl-L-lysine. Octanoyl-[acp] + Glycine cleavage system H <=> [Glycine cleavage system H]-N6-octanoyl-L-lysine + Acyl-carrier protein (R12428, EC 2.3.1.181). Catalysed by lipoyl(octanoyl) transferase: LS684_14295.
Step 2: [Glycine cleavage system H]-N6-octanoyl-L-lysine <=> Dihydrolipoylprotein. [Glycine cleavage system H]-N6-octanoyl-L-lysine + [Fe-S] cluster scaffold protein carrying a [4Fe-4S]2+ cluster + 2 S-Adenosyl-L-methionine + 2 Reduced [2Fe-2S] ferredoxin + 8 H+ <=> Dihydrolipoylprotein + [Fe-S] cluster scaffold protein + 2 Hydrogen sulfide + 4 Fe2+ + 2 L-Methionine + 2 5'-Deoxyadenosine + 2 Oxidized [2Fe-2S] ferredoxin (R12424, EC 2.8.1.8). Catalysed by lipoyl synthase: lipA (LS684_17560).
Step 3: Dihydrolipoylprotein <=> Enzyme N6-(dihydrolipoyl)lysine. Dihydrolipoylprotein + Lipoyl-carrier protein E2 <=> Glycine cleavage system H + Enzyme N6-(dihydrolipoyl)lysine (R12432, EC 2.3.1.204). Catalysed by lipoyl-[GcvH]:protein N-lipoyltransferase: LS684_19565.

Cysteine biosynthesis, serine => cysteine (module M00021, complete in this genome)
Step 1: L-Serine <=> O-Acetyl-L-serine. L-Serine + Acetyl-CoA <=> O-Acetyl-L-serine + CoA (R00586, EC 2.3.1.30). Catalysed by serine O-acetyltransferase: cysE (LS684_00610).
Step 2: O-Acetyl-L-serine + Hydrogen sulfide <=> L-Cysteine. O-Acetyl-L-serine + Hydrogen sulfide <=> L-Cysteine + Acetate (R00897, EC 2.5.1.47). Catalysed by cysteine synthase: cysK (LS684_00435), cysK (LS684_16535).

Phosphate acetyltransferase-acetate kinase pathway, acetyl-CoA => acetate (module M00579, complete in this genome)
Step 1: Acetyl-CoA <=> Acetyl phosphate. Acetyl-CoA + Orthophosphate <=> CoA + Acetyl phosphate (R00230, EC 2.3.1.8). Catalysed by phosphate acetyltransferase: pta (LS684_19570); putative phosphotransacetylase: LS684_18040.
Step 2: Acetyl phosphate <=> Acetate. ATP + Acetate <=> ADP + Acetyl phosphate (R00315, EC 2.7.2.1). Catalysed by acetate kinase: LS684_16180.

UDP-GlcA/GalA biosynthesis, UDP-Glc => UDP-GlcA => UDP-GalA (module M00999, complete in this genome)
Step 1: UDP-glucose <=> UDP-glucuronate. UDP-glucose + H2O + 2 NAD+ <=> UDP-glucuronate + 2 NADH + 2 H+ (R00286, EC 1.1.1.22). Catalysed by UDPglucose 6-dehydrogenase: LS684_19845.
Step 2: UDP-glucuronate <=> UDP-D-galacturonate (R01385, EC 5.1.3.6). Catalysed by UDP-glucuronate 4-epimerase: LS684_15810.

UDP-ManNAcA biosynthesis, UDP-GlcNAc => UDP-ManNAcA (module M01014, complete in this genome)
Step 1: UDP-N-acetyl-alpha-D-glucosamine <=> UDP-N-acetyl-D-mannosamine (R00420, EC 5.1.3.14). Catalysed by UDP-N-acetylglucosamine 2-epimerase (non-hydrolysing): wecB (LS684_19305).
Step 2: UDP-N-acetyl-D-mannosamine <=> UDP-N-acetyl-D-mannosaminouronate. UDP-N-acetyl-D-mannosamine + 2 NAD+ + H2O <=> UDP-N-acetyl-D-mannosaminouronate + 2 NADH + 2 H+ (R03317, EC 1.1.1.336). Catalysed by UDP-N-acetyl-D-mannosaminuronic acid dehydrogenase: LS684_18990, LS684_20705.

Tetrahydrofolate biosynthesis, GTP => THF (module M00126, partly present)
Step 1: GTP <=> Formamidopyrimidine nucleoside triphosphate. Reaction R00428 (folE, folE2), as in step 1 of module M00988.
Step 2: Formamidopyrimidine nucleoside triphosphate <=> 2,5-Diaminopyrimidine nucleoside triphosphate. Reaction R05046 (folE, folE2), as in step 2 of module M00988.
Step 3: 2,5-Diaminopyrimidine nucleoside triphosphate <=> 2,5-Diamino-6-(5'-triphosphoryl-3',4'-trihydroxy-2'-oxopentyl)-amino-4-oxopyrimidine. Reaction R05048 (folE, folE2), as in step 3 of module M00988.
Step 4: 2,5-Diamino-6-(5'-triphosphoryl-3',4'-trihydroxy-2'-oxopentyl)-amino-4-oxopyrimidine <=> 7,8-Dihydroneopterin 3'-triphosphate. Reaction R04639 (folE, folE2), as in step 4 of module M00988.
Step 5: 7,8-Dihydroneopterin 3'-triphosphate <=> Dihydroneopterin phosphate. Reaction R04638. No gene is listed for this step.
Step 6: Dihydroneopterin phosphate <=> 7,8-Dihydroneopterin. Reaction R04621. No gene is listed for this step.
Step 7: 7,8-Dihydroneopterin <=> 6-(Hydroxymethyl)-7,8-dihydropterin. 7,8-Dihydroneopterin <=> Glycolaldehyde + 6-(Hydroxymethyl)-7,8-dihydropterin (R03504, EC 4.1.2.25). Catalysed by 7,8-dihydroneopterin aldolase/epimerase/oxygenase: folB (LS684_00460).
Step 8: 6-(Hydroxymethyl)-7,8-dihydropterin <=> 6-Hydroxymethyl-7,8-dihydropterin diphosphate. ATP + 6-(Hydroxymethyl)-7,8-dihydropterin <=> AMP + 6-Hydroxymethyl-7,8-dihydropterin diphosphate (R03503, EC 2.7.6.3). Catalysed by 2-amino-4-hydroxy-6-hydroxymethyldihydropteridine diphosphokinase: folK (LS684_00465).
Step 9: From the product of step 7: 6-(Hydroxymethyl)-7,8-dihydropterin <=> Dihydropteroate. 6-(Hydroxymethyl)-7,8-dihydropterin + 4-Aminobenzoate <=> Dihydropteroate + H2O (R03066, EC 2.5.1.15). Catalysed by dihydropteroate synthase: folP (LS684_00455).
Step 10: From the product of step 8: 6-Hydroxymethyl-7,8-dihydropterin diphosphate <=> Dihydropteroate. 6-Hydroxymethyl-7,8-dihydropterin diphosphate + 4-Aminobenzoate <=> Diphosphate + Dihydropteroate (R03067, EC 2.5.1.15). Catalysed by dihydropteroate synthase: folP.
Step 11: Dihydropteroate <=> Dihydrofolate. ATP + Dihydropteroate + L-Glutamate <=> ADP + Orthophosphate + Dihydrofolate (R02237, EC 6.3.2.12, 6.3.2.17). Catalysed by dihydrofolate synthase / folylpolyglutamate synthase: LS684_15550.
Step 12: Dihydrofolate <=> Tetrahydrofolate. Tetrahydrofolate + NAD+ <=> Dihydrofolate + NADH + H+ (R00936, EC 1.5.1.3). Catalysed by dihydrofolate reductase: LS684_12670. Alternatively: Tetrahydrofolate + NADP+ <=> Dihydrofolate + NADPH + H+ (R00939, EC 1.5.1.3). Catalysed by dihydrofolate reductase: LS684_12670.

Pentose phosphate pathway (Pentose phosphate cycle) (module M00004, partly present)
Step 1: beta-D-Glucose 6-phosphate <=> D-Glucono-1,5-lactone 6-phosphate. beta-D-Glucose 6-phosphate + NADP+ <=> D-Glucono-1,5-lactone 6-phosphate + NADPH + H+ (R02736, EC 1.1.1.363, 1.1.1.49). Catalysed by glucose-6-phosphate 1-dehydrogenase: zwf (LS684_13905). Alternatively: beta-D-Glucose 6-phosphate + NAD+ <=> D-Glucono-1,5-lactone 6-phosphate + NADH + H+ (R10907, EC 1.1.1.363). Catalysed by glucose-6-phosphate 1-dehydrogenase: zwf.
Step 2: D-Glucono-1,5-lactone 6-phosphate <=> 6-Phospho-D-gluconate. Reaction R02035. No gene is listed for this step.
Step 3: 6-Phospho-D-gluconate <=> D-Ribulose 5-phosphate. 6-Phospho-D-gluconate + NADP+ <=> D-Ribulose 5-phosphate + CO2 + NADPH + H+ (R01528, EC 1.1.1.44). Catalysed by 6-phosphogluconate dehydrogenase: gnd (LS684_04635), gndA (LS684_13915). Alternatively: 6-Phospho-D-gluconate + NAD+ <=> D-Ribulose 5-phosphate + CO2 + NADH + H+ (R10221, EC 1.1.1.343). Catalysed by 6-phosphogluconate dehydrogenase: gnd, gndA.
Step 4: D-Ribulose 5-phosphate <=> D-Xylulose 5-phosphate. Reaction R01529 (rpe), as in step 4 of module M00007.
Step 5: From the product of step 3: D-Ribulose 5-phosphate <=> D-Ribose 5-phosphate. Reaction R01056 (rpiB), as in step 5 of module M00007.
Step 6: D-Ribose 5-phosphate + D-Xylulose 5-phosphate <=> Sedoheptulose 7-phosphate + D-Glyceraldehyde 3-phosphate. Reaction R01641 (tkt), as in step 3 of module M00007.
Step 7: Sedoheptulose 7-phosphate + D-Glyceraldehyde 3-phosphate <=> D-Erythrose 4-phosphate + D-Fructose 6-phosphate. Reaction R08575 (fsa), as in step 2 of module M00007.
Step 8: D-Erythrose 4-phosphate + D-Xylulose 5-phosphate <=> D-Fructose 6-phosphate + D-Glyceraldehyde 3-phosphate. Reaction R01067 (tkt), as in step 1 of module M00007.
Step 9: D-Fructose 6-phosphate <=> alpha-D-Glucose 6-phosphate. Reaction R13199 (LS684_17175), as in step 2 of module M00001.
Step 10: alpha-D-Glucose 6-phosphate <=> beta-D-Glucose 6-phosphate (R02739, EC 5.3.1.9). Catalysed by glucose-6-phosphate isomerase: LS684_17175.

Heme biosynthesis, plants and bacteria, glutamate => heme (module M00121, partly present)
Step 1: L-Glutamate <=> L-Glutamyl-tRNA(Glu). tRNA(Glu) + L-Glutamate + ATP <=> L-Glutamyl-tRNA(Glu) + Diphosphate + AMP (R05578, EC 6.1.1.24). Catalysed by nondiscriminating glutamyl-tRNA synthetase: gltX (LS684_00605).
Step 2: L-Glutamyl-tRNA(Glu) <=> (S)-4-Amino-5-oxopentanoate. Reaction R04109 (hemA), as in step 1 of module M00926.
